2702.437 (emmamglass/bacterialvaginosis_interactions): Pentose phosphate pathway
Organism: Gardnerella vaginalis
15 reactions and 19 genes.
The model file names no subsystems; reactions are grouped by the subsystem or pathway that their identifiers have in BiGG, VMH, KEGG or MetaCyc, so a group may be only a fragment of its pathway.
The model names genes by KEGG entries, such as gvg:HMPREF0421_20388. These are probably homologs, not this organism's own genes.

1. Phosphoglucomutase (rxn34262_c), EC 5.4.2.2, 5.4.2.7
   Ribose 1-phosphate <=> alpha-D-Ribose 5-phosphate  (cytosol)
   Genes: gvg:HMPREF0421_20388 or stur:STURON_00823 or jaz:YQ44_22100

2. Transketolase (rxn34273_c), EC 2.2.1.1
   D-Xylulose5-phosphate + alpha-D-Ribose 5-phosphate <=> Sedoheptulose7-phosphate + Glyceraldehyde3-phosphate  (cytosol)
   Genes: gvh:HMPREF9231_0780 or apv:Apar_0129

3. D-Fructose 6-phosphate:D-glyceraldehyde-3-phosphate glycolaldehyde transferase (rxn27536_c), EC 2.2.1.1
   D-Xylulose5-phosphate + D-Erythrose4-phosphate <=> Glyceraldehyde3-phosphate + 6-O-phosphonato-beta-D-fructofuranose  (cytosol)
   Genes: gvh:HMPREF9231_0780 or apv:Apar_0129

4. Transaldolase (rxn33318_c), EC 2.2.1.2
   Glyceraldehyde3-phosphate + Sedoheptulose7-phosphate <=> D-fructose-6-phosphate + D-Erythrose4-phosphate  (cytosol)
   Genes: gvg:HMPREF0421_20790

5. Ribokinase (rxn33469_c), EC 2.7.1.15
   ATP + D-Ribose <=> ADP + H+ + ribose-5-phosphate  (cytosol)
   Genes: gvg:HMPREF0421_21161 or phau:PH4a_17015

6. 5-phosphoribose pyrophosphorylase (rxn38273_c), EC 2.7.6.1
   ribose-5-phosphate + ATP <=> PRPP + AMP + H+  (cytosol)
   Genes: gvg:HMPREF0421_20861 or gvg:HMPREF0421_21160

7. 5-phosphoribose isomerase (rxn38284_c), EC 5.3.1.6
   ribose-5-phosphate <=> D-Ribulose5-phosphate  (cytosol)
   Genes: gvg:HMPREF0421_20386

8. Erythrose-4-Phosphate Epimerase (rxn28146_c), EC 5.1.3.1
   D-Ribulose5-phosphate <=> D-Xylulose5-phosphate  (cytosol)
   Genes: gvg:HMPREF0421_20813

9. D-Xylulose 5-Phosphate D-Glyceraldehyde-3-Phosphate-Lyase (Adding Phosphate; Acetyl-Phosphate-Forming) (rxn01187_c), EC 4.1.2.22, 4.1.2.9
   Phosphate + D-Xylulose5-phosphate => H2O + Glyceraldehyde3-phosphate + Acetylphosphate  (cytosol)
   Genes: gvg:HMPREF0421_20576

10. Phosphogluconate Dehydrogenase (Decarboxylating) (rxn38009_c), EC 1.1.1.351, 1.1.1.44
   NADP + 6-Phospho-D-gluconate <=> NADPH + CO2 + D-Ribulose5-phosphate  (cytosol)
   Genes: gvh:HMPREF9231_0192 or snu:SPNA45_01674 or gvg:HMPREF0421_20299

11. Gluconokinase (rxn34226_c), EC 2.7.1.12
   GLCN + ATP <=> 6-Phospho-D-gluconate + ADP + H+  (cytosol)
   Genes: gvg:HMPREF0421_20297

12. 6-Phosphogluconolactonase (rxn19018_c), EC 3.1.1.31
   H2O + 6-phospho-D-glucono-1-5-lactone <=> H+ + 6-Phospho-D-gluconate  (cytosol)
   Genes: gvg:HMPREF0421_21328

13. 2-Deoxy-D-ribose 1-phosphate 1,5-phosphomutase (rxn01986_c), EC 5.4.2.7
   deoxyribose-1-phosphate <=> deoxyribose-5-phosphate  (cytosol)
   Genes: jaz:YQ44_22100

14. Deoxyribokinase (rxn01987_c), EC 2.7.1.15
   deoxyribose-5-phosphate + ADP + H+ <=> Thyminose + ATP  (cytosol)
   Genes: gvg:HMPREF0421_21161 or phau:PH4a_17015

15. 6-phosphoglucose dehydrogenase (rxn38115_c), EC 1.1.1.49
   NADP + beta-D-Glucose 6-phosphate <=> 6-phospho-D-glucono-1-5-lactone + NADPH + H+  (cytosol)
   Genes: gvg:HMPREF0421_21326